A KEGG organism pathway
Organism: Streptomyces sp. Go40/10 (Prokaryotes > Bacteria > Actinomycetota > Streptomyces)
The steps and any description are KEGG's general ones. This genome's genes are matched to them by orthology.
Only part of this genome's gene assignments is listed here.

## Reactions
* UDP-glucose => UDP-glucuronate. UDP-glucose + H2O + 2 NAD+ <=> UDP-glucuronate + 2 NADH + 2 H+ (R00286, EC 1.1.1.22). Catalysed by UDPglucose 6-dehydrogenase: KBP30_03360, KBP30_24375.
* D-Glucuronolactone <=> D-Glucarate. D-Glucuronolactone + NAD+ + 2 H2O <=> D-Glucarate + NADH + H+ (R02957, EC 1.2.1.3). Catalysed by aldehyde dehydrogenase (NAD+): KBP30_16475, KBP30_18920, KBP30_27865, KBP30_31565, KBP30_37115.
* 2,5-Dioxopentanoate <=> 2-Oxoglutarate. 2,5-Dioxopentanoate + NADP+ + H2O <=> 2-Oxoglutarate + NADPH + H+ (R00264, EC 1.2.1.3). Catalysed by aldehyde dehydrogenase (NAD+): KBP30_16475, KBP30_18920, KBP30_27865, KBP30_31565, KBP30_37115.

The pathway described above: Ascorbate and aldarate metabolism - Streptomyces sp. Go40/10
KEGG pathway stgo00053
Class: Metabolism > Carbohydrate metabolism
